One subsystem of output_orthofinder_from_HS (PaulineGHG/aucomana), a genome-scale metabolic model of an organism or community that the file does not name: 6 reactions and 5 genes.

reaction | equation | compartment | EC | gene rule | PMID
glucose-1-phosphate adenylyltransferase | H+ + ATP + α-D-glucopyranose 1-phosphate → ADP-α-D-glucose + diphosphate | cytosol | - | SF3453 | -
starch synthase | ADP-α-D-glucose + a (1→4)-α-D-glucan ⇌ ADP + a (1→4)-α-D-glucan | cytosol | - | SF3452 | -
1,4-alpha-glucan branching enzyme | a (1→4)-α-D-glucan → a (1,6)-α-D-glucosyl-(1,4)-α-glucan | cytosol | - | SF3455 | -
phosphoglucomutase, alpha-D-glucose phosphate-specific | α-D-glucopyranose 1-phosphate ⇌ D-glucopyranose 6-phosphate | cytosol | - | SF0605 | -
glucose-6-phosphate isomerase | D-glucopyranose 6-phosphate ⇌ β-D-fructofuranose 6-phosphate | cytosol | - | SF4180 | -
1,4-alpha-glucan branching enzyme | α-amylose → amylopectin | cytosol | - | SF3455 | -

Genes: SF3453, SF3452, SF4180, SF0605, SF3455

Subsystem: starch biosynthesis